Carbohydrates and related molecules in an organism or community that the file does not name
Subsystem of SRR9222124.asm1 (Gibbons-Lab/2021_microbiome_course_data), a genome-scale metabolic model of an organism or community that the file does not name. It holds 17 reactions and 10 genes.
The model file names no subsystems; reactions are grouped by the subsystem or pathway that their identifiers have in BiGG, VMH, KEGG or MetaCyc, so a group may be only a fragment of its pathway.

1. Aldehyde dehydrogenase  propanal  NAD
   H2O + NAD+ + Propanal => 2 H+ + NADH + Propionate (n-C3:0)  (cytosol)
   Genes: k79_55_63

2. Aldehyde dehydrogenase  aminoacetaldehyde  NAD
   Aminoacetaldehyde C2H5NO + H2O + NAD+ => Glycine + 2 H+ + NADH  (cytosol)
   Genes: k79_55_63

3. Aldehyde dehydrogenase  methylmalonate semialdehyde  NAD
   H2O + S Methylmalonate semialdehyde + NAD+ => 2 H+ + Methylmalonate + NADH  (cytosol)
   Genes: k79_55_63

4. Aldehyde dehydrogenase  hexanal  NAD, EC 1.2.1.3, 1.2.1.36, 1.2.1.48, 1.2.1.5
   H2O + Hexanal + NAD+ => 2 H+ + Hexanoate (n-C6:0) + NADH  (cytosol)
   Genes: k79_55_63

5. Arabinose reductase, EC 1.1.1.2, 1.1.1.21
   L-Arabinose + H+ + NADPH <=> L Arabinitol + NADP+  (cytosol)
   Genes: k79_66_102

6. Beta glucosidase  cellobiose, EC 3.2.1.21, 3.2.1.74
   Cellobiose + H2O => 2 D-Glucose  (extracellular space)
   Genes: k79_44_50 or k79_66_105

7. Beta glucosidase  methyl alpha D glucoside, EC 3.2.1.21
   H2O + Alpha Methyl D glucoside => D-Glucose + Methanol  (extracellular space)
   Genes: k79_44_50

8. Beta glucosidase, EC 3.2.1.21
   H2O + Beta Methylglucoside => D-Glucose + Methanol  (extracellular space)
   Genes: k79_44_50

9. Galactarate dehydratase, EC 4.2.1.42
   D Galactarate => 5 Dehydro 4 deoxy D glucarate + H2O  (cytosol)
   Genes: k79_30_10

10. 5 dehydro 4 deoxyglucarate dehydratase
   5 Dehydro 4 deoxy D glucarate + H+ => 2 5 Dioxopentanoate + CO2 + H2O  (cytosol)
   Genes: k79_25_27

11. 5 dehydro 4 deoxyglucarate aldolase, EC 4.1.2.20
   5 Dehydro 4 deoxy D glucarate => 2 Hydroxy 3 oxopropanoate + Pyruvate  (cytosol)

12. 2 hydroxy 3 oxopropionate reductase  NAD, EC 1.1.1.60
   (R)-Glycerate + NAD+ <=> 2 Hydroxy 3 oxopropanoate + H+ + NADH  (cytosol)
   Genes: k79_73_27

13. Glucarate dehydratase, EC 4.2.1.40
   D-Glucarate => 5 Dehydro 4 deoxy D glucarate + H2O  (cytosol)

14. Inositol catabolic reactions  lumped
   2-Inosose + ATP => ADP + Dihydroxyacetone phosphate + 2 H+ + Malonate semialdehyde  (cytosol)
   Genes: k79_96_23

15. Methyl cis aconitase
   2-Methylcitrate <=> Methylisocitrate  (cytosol)

16. Maltodextrin glucosidase  dextrin
   Dextrin + 2 H2O => 2 D-Glucose  (cytosol)
   Genes: k79_65_27

17. Salicin 6 phosphate glucohydrolase, EC 3.2.1.86
   H2O + Salicin 6-phosphate => 2 Hydroxymethyl phenol + D-Glucose 6-phosphate  (cytosol)
   Genes: k79_112_28 or k79_66_105 or (k79_112_28 and k79_66_105)